Purine and Pyrimidine Biosynthesis in an organism or community that the file does not name
Subsystem of SRR9205920.asm1 (Gibbons-Lab/2021_microbiome_course_data), a genome-scale metabolic model of an organism or community that the file does not name. It holds 28 reactions and 30 genes.
The model file names no subsystems; reactions are grouped by the subsystem or pathway that their identifiers have in BiGG, VMH, KEGG or MetaCyc, so a group may be only a fragment of its pathway.

1. Adenylosuccinate synthase (ADSS), EC 6.3.4.4
   L-Aspartate + GTP + IMP → N6-(1,2-Dicarboxyethyl)-AMP + GDP + 2 H+ + Phosphate  (cytosol)
   Genes: k141_0_34

2. Adenylsuccinate lyase (ADSL1r), EC 4.3.2.2
   N6-(1,2-Dicarboxyethyl)-AMP ⇌ AMP + Fumarate  (cytosol)
   Genes: k141_172_159

3. Adenylosuccinate lyase (ADSL2r), EC 4.3.2.2
   (S)-2-[5-Amino-1-(5-phospho-D-ribosyl)imidazole-4-carboxamido]succinate ⇌ 5-Amino-1-(5-Phospho-D-ribosyl)imidazole-4-carboxamide + Fumarate  (cytosol)
   Genes: k141_172_159

4. Phosphoribosylaminoimidazolecarboxamide formyltransferase (AICART), EC 2.1.2.3
   10-Formyltetrahydrofolate + 5-Amino-1-(5-Phospho-D-ribosyl)imidazole-4-carboxamide ⇌ 5-Formamido-1-(5-phospho-D-ribosyl)imidazole-4-carboxamide + 5,6,7,8-Tetrahydrofolate  (cytosol)
   Genes: k141_127_16 or k141_74_9

5. IMP cyclohydrolase (IMPC), EC 2.1.2.3, 3.5.4.10
   H2O + IMP ⇌ 5-Formamido-1-(5-phospho-D-ribosyl)imidazole-4-carboxamide  (cytosol)
   Genes: k141_127_16 or k141_74_9

6. Phosphoribosylglycinamide formyltransferase (GARFT), EC 2.1.2.2
   10-Formyltetrahydrofolate + N1-(5-Phospho-D-ribosyl)glycinamide ⇌ N2-Formyl-N1-(5-phospho-D-ribosyl)glycinamide + H+ + 5,6,7,8-Tetrahydrofolate  (cytosol)
   Genes: k141_145_44 or k141_226_20 or k141_70_57

7. Phosphoribosylformylglycinamidine synthase (PRFGS), EC 6.3.5.3
   ATP + N2-Formyl-N1-(5-phospho-D-ribosyl)glycinamide + L-Glutamine + H2O → ADP + 2-(Formamido)-N1-(5-phospho-D-ribosyl)acetamidine + L-Glutamate + 2 H+ + Phosphate  (cytosol)
   Genes: k141_178_31

8. Phosphoribosylaminoimidazole synthase (PRAIS), EC 6.3.3.1
   ATP + 2-(Formamido)-N1-(5-phospho-D-ribosyl)acetamidine → ADP + 5-amino-1-(5-phospho-D-ribosyl)imidazole + H+ + Phosphate  (cytosol)
   Genes: k141_145_44

9. Phosphoribosylaminoimidazole carboxylase (AIRC2), EC 6.3.4.18
   5-amino-1-(5-phospho-D-ribosyl)imidazole + ATP + Bicarbonate → 5-phosphoribosyl-5-carboxyaminoimidazole + ADP + H+ + Phosphate  (cytosol)
   Genes: k141_70_57 or k141_92_199

10. Phosphoribosylaminoimidazole carboxylase (mutase rxn) (AIRC3), EC 5.4.99.18
   5-amino-1-(5-phospho-D-ribosyl)imidazole-4-carboxylate ⇌ 5-phosphoribosyl-5-carboxyaminoimidazole  (cytosol)
   Genes: k141_92_199

11. Fumarate dependent DHORD (DHORDfum), EC 1.3.98.1
   (S)-Dihydroorotate + Fumarate → Orotate + Succinate  (cytosol)
   Genes: k141_21_96 or k141_220_10

12. Orotate phosphoribosyltransferase (ORPT), EC 2.4.2.10
   Orotidine 5'-phosphate + Diphosphate ⇌ Orotate + 5-Phospho-alpha-D-ribose 1-diphosphate  (cytosol)
   Genes: k141_89_99

13. Glutamine phosphoribosyldiphosphate amidotransferase (GLUPRT), EC 2.4.2.14
   L-Glutamine + H2O + 5-Phospho-alpha-D-ribose 1-diphosphate → L-Glutamate + Diphosphate + 5-Phospho-beta-D-ribosylamine  (cytosol)
   Genes: k141_19_20 or k141_25_10

14. Phosphoribosylglycinamide synthase (PRAGSr), EC 6.3.4.13
   ATP + Glycine + 5-Phospho-beta-D-ribosylamine ⇌ ADP + N1-(5-Phospho-D-ribosyl)glycinamide + H+ + Phosphate  (cytosol)
   Genes: k141_145_44

15. GAR transformylase-T (GART), EC 2.1.2.-
   ATP + Formate + N1-(5-Phospho-D-ribosyl)glycinamide → ADP + N2-Formyl-N1-(5-phospho-D-ribosyl)glycinamide + H+ + Phosphate  (cytosol)
   Genes: k141_226_20 or k141_70_57

16. Aspartate carbamoyltransferase (ASPCT), EC 2.1.3.2
   L-Aspartate + Carbamoyl phosphate → N-Carbamoyl-L-aspartate + H+ + Phosphate  (cytosol)
   Genes: k141_19_18 or k141_70_17 or (k141_144_50 and k141_70_17) or (k141_70_17 and k141_70_18)

17. Dihydroorotase (DHORTS), EC 3.5.2.3
   (S)-Dihydroorotate + H2O ⇌ N-Carbamoyl-L-aspartate + H+  (cytosol)
   Genes: k141_144_50 or k141_19_18

18. CTP synthase (glutamine) (CTPS2), EC 6.3.4.2
   ATP + L-Glutamine + H2O + UTP → ADP + CTP + L-Glutamate + 2 H+ + Phosphate  (cytosol)
   Genes: k141_187_39

19. Dihydoorotic acid dehydrogenase (quinone8) (DHORD2)
   (S)-Dihydroorotate + Ubiquinone-8 → Orotate + Ubiquinol-8  (cytosol)
   Genes: k141_220_9 or (k141_220_10 and k141_220_9)

20. Dihydroorotic acid (menaquinone-8) (DHORD5)
   (S)-Dihydroorotate + Menaquinone 8 → Menaquinol 8 + Orotate  (cytosol)
   Genes: k141_220_10 and k141_220_9

21. Dihydoorotic acid dehydrogenase  irreversible (DHORDi), EC 1.3.99.11
   (S)-Dihydroorotate + O2 → Hydrogen peroxide + Orotate  (cytosol)
   Genes: k141_220_10 or (k141_220_10 and k141_220_9)

22. IMP dehydrogenase (IMPD), EC 1.1.1.205
   H2O + IMP + Nicotinamide adenine dinucleotide → H+ + Nicotinamide adenine dinucleotide - reduced + Xanthosine 5'-phosphate  (cytosol)
   Genes: k141_172_174

23. GMP synthase (GMPS), EC 6.3.5.2
   ATP + Ammonium + Xanthosine 5'-phosphate → AMP + GMP + 2 H+ + Diphosphate  (cytosol)
   Genes: k141_103_21 or k141_201_3

24. Guanylate kinase  GMPdATP (GK2), EC 2.7.4.8
   DATP + GMP ⇌ DADP + GDP  (cytosol)
   Genes: k141_12_33

25. GMP synthase (GMPS2), EC 6.3.5.2
   ATP + L-Glutamine + H2O + Xanthosine 5'-phosphate → AMP + L-Glutamate + GMP + 2 H+ + Diphosphate  (cytosol)
   Genes: k141_103_21 or k141_201_3

26. Orotidine-5'-phosphate decarboxylase (OMPDC), EC 4.1.1.23
   H+ + Orotidine 5'-phosphate → CO2 + UMP  (cytosol)
   Genes: k141_103_110

27. Phosphoribosylaminoimidazolesuccinocarboxamide synthase (PRASCSi), EC 6.3.2.6
   5-amino-1-(5-phospho-D-ribosyl)imidazole-4-carboxylate + L-Aspartate + ATP → (S)-2-[5-Amino-1-(5-phospho-D-ribosyl)imidazole-4-carboxamido]succinate + ADP + H+ + Phosphate  (cytosol)
   Genes: k141_103_97

28. YUMP synthetase (YUMPS)
   Alpha-D-Ribose 5-phosphate + Uracil ⇌ H2O + Pseudouridine 5 phosphate  (cytosol)
   Genes: k141_103_72 or k141_9_34 or (k141_172_158 and k141_45_5)

Genes: k141_172_159, k141_0_34, k141_127_16, k141_74_9, k141_70_57, k141_92_199, k141_19_18, k141_70_17, k141_144_50, k141_70_18, k141_187_39, k141_220_9, k141_220_10, k141_21_96, k141_145_44, k141_226_20, k141_12_33, k141_19_20, k141_25_10, k141_103_21, k141_201_3, k141_172_174, k141_103_110, k141_89_99, k141_103_97, k141_178_31, k141_103_72, k141_9_34, k141_172_158, k141_45_5